GCA_036503815.1 (dienerlab/2026_strain_course): formaldehyde assimilation I (serine pathway)
Organism: an organism or community that the file does not name
17 reactions and 12 genes.

reaction | equation | compartment | EC | gene rule | PMID
(S)-malate:NAD+ oxidoreductase | NAD + L-Malate ⇌ H+ + NADH + Oxaloacetate | cytosol | 1.1.1.37 | AP027764_1_531 | -
(S)-Malate:CoA ligase (ADP-forming) | ATP + CoA + L-Malate → Phosphate + ADP + Malyl-CoA | cytosol | 6.2.1.9 | AP027764_1_3108 and AP027764_1_3109 | -
(3S)-3-carboxy-3-hydroxypropanoyl-CoA glyoxylate-lyase (acetyl-CoA-forming) | Malyl-CoA ⇌ Glyoxalate + Acetyl-CoA | cytosol | 4.1.3.24 | - | -
L-erythro-3-Methylmalyl-CoA glyoxylate-lyase (propanoyl-CoA-forming) | H+ + Glyoxalate + Propionyl-CoA ⇌ L-erythro-3-Methylmalyl-CoA | cytosol | 4.1.3.24 | - | -
D-Glycerate:NAD+ 2-oxidoreductase | NAD + Glycerate ⇌ H+ + NADH + Hydroxypyruvate | cytosol | 1.1.1.81 | AP027764_1_172 or AP027764_1_2792 | -
D-Glycerate:NADP+ 2-oxidoreductase | NADP + Glycerate ⇌ H+ + NADPH + Hydroxypyruvate | cytosol | 1.1.1.81 | AP027764_1_172 or AP027764_1_2792 | -
3-phospho-D-glycerate 1,2-phosphomutase | H+ + 1,3-Bisphospho-D-glycerate → DPG | cytosol | 5.4.2.11 | AP027764_1_3078 | -
2,3-bisphospho-D-glycerate 2-phosphohydrolase | H2O + DPG → Phosphate + 2 H+ + 3-Phosphoglycerate | cytosol | 5.4.2.11 | AP027764_1_3078 | -
2-Phospho-D-glycerate 2,3-phosphomutase | 2-Phospho-D-glycerate ⇌ 3-Phosphoglycerate | cytosol | 5.4.2.12 | AP027764_1_108 or AP027764_1_3078 | -
3-(3,5-Diiodo-4-hydroxyphenyl)lactate:NAD+ oxidoreductase | NAD + 3-(3,5-Diiodo-4-hydroxyphenyl)lactate ⇌ H+ + NADH + 3,5-Diiodo-4-hydroxyphenylpyruvate | cytosol | 1.1.1.37 | AP027764_1_531 | -
3-Phospho-D-erythronate hydro-lyase | 3-Phospho-D-erythronate ⇌ H2O + Phosphoenol-4-deoxy-3-tetrulosonate | cytosol | 4.2.1.11 | AP027764_1_1006 | -
ATP:(R)-glycerate 2-phosphotransferase | ATP + Glycerate → H+ + ADP + 2-Phospho-D-glycerate | cytosol | 2.7.1.165 | AP027764_1_3294 or AP027764_1_641 | -
2-phospho-D-glycerate hydro-lyase (phosphoenolpyruvate-forming) | 2-Phospho-D-glycerate ⇌ H2O + Phosphoenolpyruvate | cytosol | 4.2.1.11 | AP027764_1_1006 | -
phosphate:oxaloacetate carboxy-lyase (adding phosphate;phosphoenolpyruvate-forming) | H2O + CO2 + Phosphoenolpyruvate → Phosphate + H+ + Oxaloacetate | cytosol | 4.1.1.31 | AP027764_1_4299 | -
5,10-Methylenetetrahydrofolate:glycine hydroxymethyltransferase | H2O + Glycine + 5-10-Methylenetetrahydrofolate ⇌ L-Serine + Tetrahydrofolate | cytosol | 2.1.2.1 | AP027764_1_1259 | -
5,10-methylenetetrahydromethanopterin:glycine hydroxymethyltransferase | L-Serine + H4MPT → H2O + Glycine + 5,10-Methylenetetrahydromethanopterin | cytosol | 2.1.2.1 | AP027764_1_1259 | - Closed in the default model.
formaldehyde thf binding | Formaldehyde + Tetrahydrofolate → H2O + 5-10-Methylenetetrahydrofolate | cytosol | - | - | -

Genes: AP027764_1_531, AP027764_1_4299, AP027764_1_1006, AP027764_1_1259, AP027764_1_3108, AP027764_1_3109, AP027764_1_172, AP027764_1_2792, AP027764_1_3078, AP027764_1_108, AP027764_1_3294, AP027764_1_641